Phenylpropanoid biosynthesis in Citrus sinensis
Subsystem of Citrus_sinensis_SEED_model (dengxiao01/model_contorl), a genome-scale metabolic model of Citrus sinensis. It holds 32 reactions and 14 genes.
The model file names no subsystems; reactions are grouped by the subsystem or pathway that their identifiers have in BiGG, VMH, KEGG or MetaCyc, so a group may be only a fragment of its pathway.

- NADPH + H+ + 4-Coumaroyl-CoA ⇌ NADP + CoA + p-Coumaraldehyde in the cytosol_0. 4 Hydroxycinnamyl aldehyde NADP plus oxidoreductase CoA hydroxycinnamoylating (EC 1.2.1.44), encoded by orange1.1g026418m.
- NADPH + H+ + p-Coumaraldehyde ⇌ NADP + p-Coumaryl alcohol in the cytosol_0. 4-Coumaryl alcohol:NADP+ oxidoreductase (EC 1.1.1.195), encoded by orange1.1g018382m or orange1.1g027664m or orange1.1g019199m or orange1.1g018246m or orange1.1g018094m.
- ATP + CoA + Caffeate → PPi + AMP + H+ + Caffeoyl-CoA in the cytosol_0. Caffeate CoA ligase AMP forming (EC 6.2.1.12), encoded by orange1.1g042783m or orange1.1g009077m.
- Quinate + Caffeoyl-CoA → CoA + Chlorogenate in the cytosol_0. Caffeoyl CoA quinate O 3 4 dihydroxycinnamoyltransferase (EC 2.3.1.133, 2.3.1.99, 3.1.2.-), encoded by unknown gene.
- Caffeoyl-CoA + Shikimate → CoA + (3R,4R,5R)-5-{[(2E)-3-(3,4-dihydroxyphenyl)prop-2-enoyl]oxy}-3,4-dihydroxycyclohex-1-ene-1-carboxylate in the cytosol_0. RXN-2621 (EC 3.1.2.-), encoded by unknown gene.
- ATP + CoA + (E)-Cinnamate → PPi + AMP + H+ + Cinnamoyl-CoA in the cytosol_0. trans-Cinnamate:CoA ligase (AMP-forming) (EC 6.2.1.-, 6.2.1.12), encoded by unknown gene.
- 4-Coumaroyl-CoA + Shikimate → CoA + 4-Coumaroylshikimate in the cytosol_0. 4-Coumaroyl-CoA:shikimate O-(hydroxycinnamoyl)transferase (EC 2.3.1.133), encoded by unknown gene.
- NADPH + O2 + H+ + 4-Coumaroylshikimate → H2O + NADP + (3R,4R,5R)-5-{[(2E)-3-(3,4-dihydroxyphenyl)prop-2-enoyl]oxy}-3,4-dihydroxycyclohex-1-ene-1-carboxylate in the cytosol_0. RXN-2581 (EC 1.14.13.36), encoded by orange1.1g036917m or orange1.1g010704m.
- NADP + Coniferol ⇌ NADPH + H+ + Ferulaldehyde in the cell_Wall_0. coniferyl alcohol:NADP+ oxidoreductase (EC 1.1.1.194, 1.1.1.195), encoded by orange1.1g018382m or orange1.1g027664m or orange1.1g019199m or orange1.1g018246m or orange1.1g018094m.
- S-Adenosyl-L-methionine + Caffeate ⇌ S-Adenosyl-homocysteine + H+ + Ferulate in the cytosol_0. S Adenosyl L methionine 3 4 dihydroxy trans cinnamate 3 O methyltransferase (EC 2.1.1.68), encoded by unknown gene.
- S-Adenosyl-L-methionine + 5-Hydroxyferulate ⇌ S-Adenosyl-homocysteine + H+ + Sinapate in the cytosol_0. S Adenosyl L methionine 3 4 dihydroxy trans cinnamate 3 O methyltransferase (EC 2.1.1.68), encoded by unknown gene.
- S-Adenosyl-L-methionine + 5-Hydroxyconiferaldehyde ⇌ S-Adenosyl-homocysteine + H+ + Sinapaldehyde in the cytosol_0. S adenosyl L methionine 3 4 dihydroxy trans cinnamate 3 O methyltransferase (EC 2.1.1.68), encoded by unknown gene.
- NADPH + H+ + Sinapaldehyde ⇌ NADP + Sinapyl alcohol in the cytosol_0. Sinapyl alcohol:NADP+ oxidoreductase (EC 1.1.1.195), encoded by orange1.1g018382m or orange1.1g027664m or orange1.1g019199m or orange1.1g018246m or orange1.1g018094m.
- UDP-glucose + Sinapyl alcohol ⇌ UDP + Syringin in the cytosol_0. UDPglucose:coniferyl-alcohol 4'-beta-D-glucosyltransferase (EC 2.4.1.111), encoded by unknown gene.
- H2O + NADP + Sinapaldehyde ⇌ NADPH + 2 H+ + Sinapate in the cytosol_0. sinapoyl aldehyde:NADP oxidoreductase (EC 1.2.1.68), encoded by orange1.1g010735m or orange1.1g015042m.
- ATP + CoA + Ferulate → PPi + AMP + H+ + Feruloyl-CoA in the cytosol_0. Ferulate:CoA ligase (AMP-forming) (EC 6.2.1.12, 6.2.1.34), encoded by orange1.1g042783m or orange1.1g009077m.
- NADP + CoA + Ferulaldehyde ⇌ NADPH + H+ + Feruloyl-CoA in the cytosol_0. Coniferyl aldehyde NADP plus oxidoreductase CoA feruloylating (EC 1.2.1.44), encoded by orange1.1g026418m.
- NADPH + O2 + H+ + Ferulate → H2O + NADP + 5-Hydroxyferulate in the cytosol_0. rxn02554 (EC 1.14.13.-), encoded by orange1.1g010226m or orange1.1g009497m.
- H2O + NAD + Ferulaldehyde ⇌ NADH + 2 H+ + Ferulate in the cytosol_0. Coniferyl aldehyde:NAD oxidoreductase (EC 1.2.1.68), encoded by orange1.1g010735m or orange1.1g015042m.
- H2O + NADP + Ferulaldehyde ⇌ NADPH + 2 H+ + Ferulate in the cytosol_0. Coniferyl aldehyde:NADP oxidoreductase (EC 1.2.1.68), encoded by orange1.1g010735m or orange1.1g015042m.
- NADPH + O2 + H+ + Ferulate → H2O + NADP + 5-Hydroxyferulate in the endoplasmic_Reticulum_0. rxn02554 (EC 1.14.13.-), encoded by orange1.1g010226m or orange1.1g009497m.
- NADPH + H+ + Sinapaldehyde ⇌ NADP + Sinapyl alcohol in the cell_Wall_0. Sinapyl alcohol:NADP+ oxidoreductase (EC 1.1.1.195), encoded by orange1.1g018382m or orange1.1g027664m or orange1.1g019199m or orange1.1g018246m or orange1.1g018094m.
- NADPH + H+ + p-Coumaraldehyde ⇌ NADP + p-Coumaryl alcohol in the cell_Wall_0. 4-Coumaryl alcohol:NADP+ oxidoreductase (EC 1.1.1.195), encoded by orange1.1g018382m or orange1.1g027664m or orange1.1g019199m or orange1.1g018246m or orange1.1g018094m.
- NADPH + O2 + H+ + p-Coumaroyl quinic acid → H2O + NADP + Chlorogenate in the endoplasmic_Reticulum_0. trans 5 O 4 coumaroyl D quinate NADPH oxygen oxidoreductase 3 hydorxylating r0 (EC 1.14.13.36), encoded by orange1.1g036917m or orange1.1g010704m.
- NADPH + O2 + H+ + Ferulaldehyde → H2O + NADP + 5-Hydroxyconiferaldehyde in the endoplasmic_Reticulum_0. rxn04426 (EC 1.14.13.-), encoded by orange1.1g010226m or orange1.1g009497m.
- 4-Coumaroyl-CoA + Quinate → CoA + p-Coumaroyl quinic acid in the cytosol_0. p-coumaroyl-CoA:quinate hydroxycinnamoyltransferase (EC 2.3.1.133), encoded by unknown gene.
- NADPH + O2 + H+ + p-Coumaroyl quinic acid → H2O + NADP + Chlorogenate in the cytosol_0. trans 5 O 4 coumaroyl D quinate NADPH oxygen oxidoreductase 3 hydorxylating (EC 1.14.13.36), encoded by orange1.1g036917m or orange1.1g010704m.
- NADPH + O2 + H+ + 4-Coumaroylshikimate → H2O + NADP + (3R,4R,5R)-5-{[(2E)-3-(3,4-dihydroxyphenyl)prop-2-enoyl]oxy}-3,4-dihydroxycyclohex-1-ene-1-carboxylate in the endoplasmic_Reticulum_0. RXN-2581 (EC 1.14.13.36), encoded by orange1.1g036917m or orange1.1g010704m.
- NADP + Coniferol ⇌ NADPH + H+ + Ferulaldehyde in the cytosol_0. coniferyl alcohol:NADP+ oxidoreductase (EC 1.1.1.194, 1.1.1.195), encoded by orange1.1g018382m or orange1.1g027664m or orange1.1g019199m or orange1.1g018246m or orange1.1g018094m.
- NADPH + O2 + H+ + Ferulaldehyde → H2O + NADP + 5-Hydroxyconiferaldehyde in the cytosol_0. rxn04426 (EC 1.14.13.-), encoded by orange1.1g010226m or orange1.1g009497m.
- UDP-glucose + Coniferol ⇌ UDP + Coniferin in the cytosol_0. UDPglucose:coniferyl-alcohol 4'-beta-D-glucosyltransferase (EC 2.4.1.111), encoded by unknown gene.
- H2O + Coniferin → beta-D-Glucose + Coniferol in the cytosol_0. Coniferin beta D glucosidase (EC 3.2.1.126), encoded by unknown gene.